Reactions with no subsystem in Hoylesella saccharolytica (part 1 of 2)
Subsystem of 633701.0 (lanl/friendlyNets), a genome-scale metabolic model of Hoylesella saccharolytica. It holds 216 reactions and 162 genes.

reaction | equation | compartment | EC | gene rule | PMID
rxn05250_c0: FACOAL160(ISO) | fa6 + ATP + CoA => AMP + fa6coa + PPi | cytosol | 6.2.1.3 | EKY00058.1 or EKY03553.1 or EKY00059.1 or EKY03439.1 | -
rxn05457_c0: [Acyl-carrier-protein] acetyltransferase | Myristoyl-ACP + CoA <=> Myristoyl-CoA + ACP | cytosol | - | EKY02683.1 | -
rxn05459_c0: stearyl-ACP:[acyl-carrier-protein] transferase | Octodecanoyl-ACP + CoA + H+ <=> strcoa + ACP | cytosol | 2.3.1.3 | EKY02683.1 or EKX97319.1 | -
rxn08017_c0: acyl-[acyl-carrier-protein] synthetase  (n-C16:1) | hexadecenoate + ATP + ACP => Hexadecenoyl-ACP + PPi + AMP + 2 H+ | cytosol | 6.2.1.20 | EKY00124.1 or EKY00119.1 or EKY00541.1 | -
rxn08020_c0: laurate-[acyl-carrier-protein] ligase | ATP + ddca + ACP => PPi + AMP + H+ + Dodecanoyl-ACP | cytosol | 6.2.1.20 | EKY00124.1 or EKY00119.1 or EKY00541.1 | -
rxn08546_c0: glycerol-3-phosphate acyltransferase (C12:0) | Glycerol-3-phosphate + Dodecanoyl-ACP => 1-dodecanoyl-sn-glycerol 3-phosphate + ACP | cytosol | 2.3.1.15 | EKY00124.1 or EKY00119.1 or EKY00541.1 | -
rxn08015_c0: acyl-[acyl-carrier-protein] synthetase  (n-C14:1) | tetradecenoate + ATP + ACP => PPi + AMP + 2 H+ + Tetradecenoyl-ACP | cytosol | 6.2.1.20 | EKY00124.1 or EKY00119.1 or EKY00541.1 | -
rxn08548_c0: glycerol-3-phosphate acyltransferase (C14:1) | Tetradecenoyl-ACP + 2 H+ + Glycerol-3-phosphate => 1-tetradec-7-enoyl-sn-glycerol 3-phosphate + ACP | cytosol | 2.3.1.15 | EKY00124.1 or EKY00119.1 or EKY00541.1 | -
bio1: biomass | 0.00280616 Heme + 0.00280616 Siroheme + 0.0311453 Phosphatidylglycerol dioctadecanoyl + 0.00280616 Sulfate + 0.00280616 Mn2+ + 0.00280616 Co2+ + 0.0250106 core oligosaccharide lipid A + 0.0311453 Stearoylcardiolipin (B. subtilis) + 0.0472019 L-Tryptophan + 0.00280616 Calomide + 0.00280616 Tetrahydrofolate + 0.00280616 Ubiquinone-8 + 0.00280616 Fe2+ + 0.0250106 Peptidoglycan polymer (n subunits) + 0.00280616 Menaquinone 8 + 0.00280616 Riboflavin + 0.00280616 NAD + 40.1102 ATP + 0.219088 L-Glutamate + 0.0908319 UTP + 0.00280616 FMN + 0.00280616 Spermidine + 0.00280616 CoA + 0.0311453 phosphatidylethanolamine dioctadecanoyl + 0.427934 L-Alanine + DNA replication + 0.00280616 Zn2+ + 0.211073 L-Threonine + 0.00280616 10-Formyltetrahydrofolate + 0.00280616 Pyridoxal phosphate + 0.00280616 BIOT + 0.00280616 ACP + 0.246697 L-Arginine + 0.00280616 S-Adenosyl-L-methionine + 0.0157642 TTP + Protein biosynthesis + 0.135407 GTP + 0.375389 L-Leucine + 0.00280616 GSH + 0.00280616 Cu2+ + 0.200831 L-Aspartate + 0.184355 L-Proline + 0.0841036 CTP + 0.00280616 2-Demethylmenaquinone 8 + 0.241799 L-Isoleucine + 0.219088 L-Glutamine + 0.00280616 NADP + 0.00280616 5-Methyltetrahydrofolate + 0.00280616 Ca2+ + 0.50987 Glycine + 0.154519 L-Phenylalanine + RNA transcription + 0.00280616 Putrescine + 0.0162769 dCTP + 0.200831 L-Asparagine + 0.127801 L-Methionine + 0.00280616 UDP-N-acetylglucosamine + 0.0157642 dATP + 0.00280616 Cl- + 0.352233 L-Valine + 0.0250106 Bactoprenyl diphosphate + 0.120677 L-Tyrosine + 0.0162769 dGTP + 0.00280616 fe3 + 0.0761465 L-Cysteine + 0.00280616 TPP + 0.0792636 L-Histidine + 35.5403 H2O + 0.00280616 FAD + 0.179456 L-Serine + 0.00280616 K+ + 0.285438 L-Lysine + 0.00280616 Mg => 0.00280616 apo-ACP + Biomass + 40 ADP + 40 H+ + 0.4846 PPi + 39.9972 Phosphate + 0.00280616 Dimethylbenzimidazole + 0.0250106 Peptidoglycan polymer (n-1 subunits) + 0.00280616 Cobinamide | cytosol | - | - | -
rxn10199_c0: Peptidoglycan subunit synthesis | Peptidoglycan polymer (n-1 subunits) + Undecaprenyl-diphospho-N-acetylmuramoyl--N-acetylglucosamine-L-ala-D-glu-meso-2-6-diaminopimeloyl-D-ala-D-ala <=> Bactoprenyl diphosphate + Peptidoglycan polymer (n subunits) | cytosol | - | EKX98745.1 | -
rxn13783_c0: DNA replication | => DNA replication | cytosol | - | EKY03881.1 or EKX97336.1 or (EKY02024.1 and EKY01120.1 and EKX99211.1 and EKY02326.1 and EKX98917.1 and EKX96757.1 and EKX99537.1 and EKY02334.1 and EKY03129.1 and EKX96217.1 and EKY03417.1) | -
rxn12637_c0: aminopeptidase | gly-asp-L + H2O <=> Glycine + L-Aspartate | cytosol | 3.4.13.18 | EKX99287.1 or EKX97380.1 | -
rxn12846_c0: Gly-Phe aminopeptidase | Gly-Phe + H2O <=> L-Phenylalanine + Glycine | cytosol | 3.4.11.2 | EKX99287.1 or EKX97380.1 | -
rxn12641_c0: aminopeptidase | L-alanylglycine + H2O <=> L-Alanine + Glycine | cytosol | 3.4.13.18 | EKX99287.1 or EKX97380.1 | -
rxn12847_c0: Gly-Try aminopeptidase | Gly-Tyr + H2O <=> L-Tyrosine + Glycine | cytosol | 3.4.11.2 | EKX99287.1 or EKX97380.1 | -
rxn12646_c0: aminopeptidase | Gly-Gln + H2O <=> Glycine + L-Glutamine | cytosol | 3.4.13.18 | EKX99287.1 or EKX97380.1 | -
rxn12844_c0: Gly-Cys aminopeptidase | Gly-Cys + H2O <=> Glycine + L-Cysteine | cytosol | 3.4.11.2 | EKX99287.1 or EKX97380.1 | -
rxn12634_c0: methionyl aminopeptidase | gly-glu-L + H2O <=> L-Glutamate + Glycine | cytosol | - | EKX99287.1 or EKX97380.1 | -
rxn01210_c0: 10-Formyltetrahydrofolate:L-glutamate ligase (ADP-forming) | L-Glutamate + 10-Formyltetrahydrofolate + ATP => 10-Formyl-THF-L-glutamate + ADP + Phosphate + H+ | cytosol | 6.3.2.12, 6.3.2.17 | (EKY03901.1 or EKX99326.1) and (EKY03901.1 or EKX99326.1) | -
rxn12640_c0: methionyl aminopeptidase | ala-L-glu-L + H2O <=> L-Glutamate + L-Alanine | cytosol | - | EKX99287.1 or EKX97380.1 | -
rxn12644_c0: methionyl aminopeptidase | ala-L-Thr-L + H2O <=> L-Threonine + L-Alanine | cytosol | - | EKX99287.1 or EKX97380.1 | -
rxn12639_c0: aminopeptidase | Ala-Gln + H2O <=> L-Alanine + L-Glutamine | cytosol | 3.4.13.18 | EKX99287.1 or EKX97380.1 | -
rxn12633_c0: aminopeptidase | ala-L-asp-L + H2O <=> L-Alanine + L-Aspartate | cytosol | 3.4.13.18 | EKX99287.1 or EKX97380.1 | -
rxn12642_c0: aminopeptidase | Ala-His + H2O <=> L-Alanine + L-Histidine | cytosol | 3.4.13.18 | EKX99287.1 or EKX97380.1 | -
rxn12636_c0: methionyl aminopeptidase | met-L-ala-L + H2O + H+ <=> L-Alanine + L-Methionine | cytosol | - | EKX99287.1 or EKX97380.1 | -
rxn07439_c0: L-methionine:thioredoxin-disulfide S-oxidoreductase [L-methionine (R)-S-oxide-forming] | H2O + L-Methionine + trdox <=> L-Methionine (R)-S-oxide + trdrd | cytosol | 1.8.4.14 | EKX99507.1 | -
rxn05733_c0: O3-acetyl-L-serine:thiosulfate 2-amino-2-carboxyethyltransferase (reducing, L-cysteine-forming) | H2S2O3 + O-Acetyl-L-serine + trdrd => Acetate + Sulfite + H+ + L-Cysteine + trdox | cytosol | 2.5.1.47, 2.5.1.49 | EKY01219.1 | -
rxn09296_c0: hydrogen peroxide reductase (thioredoxin) | H2O2 + trdrd => 2 H2O + trdox | cytosol | 1.11.1.- | EKX97324.1 | -
rxn12635_c0: aminopeptidase | Gly-Met + H2O <=> Glycine + L-Methionine | cytosol | 3.4.13.18 | EKX99287.1 or EKX97380.1 | -
rxn12845_c0: Gly-Leu aminopeptidase | Gly-Leu + H2O <=> Glycine + L-Leucine | cytosol | 3.4.11.2 | EKX99287.1 or EKX97380.1 | -
rxn12645_c0: methionyl aminopeptidase | gly-asn-L + H2O <=> Glycine + L-Asparagine | cytosol | - | EKX99287.1 or EKX97380.1 | -
rxn02898_c0: O-Succinylbenzoyl-CoA 1,4-dihydroxy-2-naphthoate-lyase | Succinylbenzoyl-CoA => CoA + 1-4-Dihydroxy-2-naphthoate | cytosol | 4.1.3.36 | EKX99204.1 | -
rxn08084_c0: 1-tetradecanoyl-sn-glycerol 3-phosphate O-acyltransferase (n-C14:0) | 1-tetradecanoyl-sn-glycerol 3-phosphate + H+ + Myristoyl-ACP => 1,2-ditetradecanoyl-sn-glycerol 3-phosphate + ACP | cytosol | 2.3.1.51 | EKY00113.1 or EKX99653.1 | -
rxn08307_c0: CDP-diacylglycerol synthetase (n-C14:0) | CTP + 1,2-ditetradecanoyl-sn-glycerol 3-phosphate => PPi + H+ + CDP-1,2-ditetradecanoylglycerol | cytosol | 2.7.7.41 | EKY02950.1 | -
rxn09206_c0: Phosphatidylserine syntase (n-C14:0) | CDP-1,2-ditetradecanoylglycerol + L-Serine => phosphatidylserine ditetradecanoyl + CMP + 2 H+ | cytosol | 2.7.8.8 | EKY02328.1 | -
rxn09198_c0: Phosphatidylserine decarboxylase (n-C14:0) | 2 H+ + phosphatidylserine ditetradecanoyl => phosphatidylethanolamine ditetradecanoyl + CO2 | cytosol | 4.1.1.65 | EKY02327.1 | -
rxn10225_c0: isohexadecanoyl-phosphatidate cytidylyltransferase | 1,2-diisohexadecanoyl-sn-glycerol 3-phosphate + CTP => PPi + H+ + CDP-1,2-diisohexadecanoylglycerol | cytosol | 2.7.7.41 | EKY02950.1 | -
rxn10231_c0: isohexadecanoyl-CDPdiacylglycerol-serine O-phosphatidyltransferase | CDP-1,2-diisohexadecanoylglycerol + L-Serine => Diisohexadecanoylphosphatidylserine + CMP + 2 H+ | cytosol | 2.7.8.8 | EKY02328.1 | -
rxn10237_c0: isohexadecanoyl-phosphatidylserine decarboxylase | 2 H+ + Diisohexadecanoylphosphatidylserine => Diisohexadecanoylphosphatidylethanolamine + CO2 | cytosol | 4.1.1.65 | EKY02327.1 | -
rxn00816_c0: Lactose galactohydrolase | LACT + H2O <=> D-Glucose + Galactose | cytosol | 3.2.1.108, 3.2.1.23 | EKY00551.1 or EKX99829.1 or EKY00574.1 | -
rxn08129_c0: Amylomaltase (maltohexaose) | Maltose + Maltohexaose <=> Maltoheptaose + D-Glucose | cytosol | 2.4.1.25 | EKX98401.1 | -
rxn08308_c0: CDP-diacylglycerol synthetase (n-C14:1) | 1,2-ditetradec-7-enoyl-sn-glycerol 3-phosphate + CTP => CDP-1,2-ditetradec-7-enoylglycerol + PPi + H+ | cytosol | 2.7.7.41 | EKY02950.1 | -
rxn09207_c0: Phosphatidylserine syntase (n-C14:1) | L-Serine + CDP-1,2-ditetradec-7-enoylglycerol => CMP + 2 H+ + phosphatidylserine ditetradec-7-enoyl | cytosol | 2.7.8.8 | EKY02328.1 | -
rxn09199_c0: Phosphatidylserine decarboxylase (n-C14:1) | phosphatidylserine ditetradec-7-enoyl + 2 H+ => phosphatidylethanolamine ditetradec-7-enoyl + CO2 | cytosol | 4.1.1.65 | EKY02327.1 | -
rxn05434_c0: 6-methyl-trans-oct-2-enoyl-ACP:NAD+ oxidoreductase (A-specific) | 6-methyl-trans-oct-2-enoyl-ACP + NADH + H+ => 6-methyl-octanoyl-ACP + NAD | cytosol | 1.3.1.0 | EKX98354.1 | -
rxn08971_c0: NADH dehydrogenase (menaquinone-8 & 0 protons) | Menaquinone 8 + NADH + H+ => Menaquinol 8 + NAD | cytosol | 1.6.5.3 | EKY02372.1 | -
rxn05437_c0: 12-methyl-trans-tetra-dec-2-enoyl-ACP:NAD+ oxidoreductase (A-specific) | 12-methyl-trans-tetra-dec-2-enoyl-ACP + NADH + H+ => 12-methyl-tetra-decanoyl-ACP + NAD | cytosol | 1.3.1.0 | EKX98354.1 | -
rxn05401_c0: 13-methyl-3-oxo-tetra-decanoyl-ACP:NADP+ oxidoreductase | 13-methyl-3-oxo-tetra-decanoyl-ACP + NADPH + H+ <=> 13-methyl-3-hydroxy-tetra-decanoyl-ACP + NADP | cytosol | 1.1.1.0 | EKX96225.1 | -
rxn03264_c0: ATP:L-selenomethione S-adenosyltransferase | Selenomethionine + H2O + ATP => Se-Adenosylselenomethionine + Phosphate + PPi + H+ | cytosol | 2.5.1.6 | EKY00548.1 | -
rxn05418_c0: 8-methyl-3-oxo-nonanoyl-ACP:NADP+ oxidoreductase | 8-methyl-3-oxo-nonanoyl-ACP + NADPH + H+ <=> 8-methyl-3-hydroxy-nonanoyl-ACP + NADP | cytosol | 1.1.1.0 | EKX96225.1 | -
rxn10060_c0: NAD kinase (dTTP) | TTP + NAD => dTDP + NADP + H+ | cytosol | 2.7.1.23 | EKX98457.1 | -
rxn10307_c0: palmitoyl-lipoteichoic acid synthesis (n=24), linked, N-acetylglucosamine substituted | Palmitoyllipoteichoic acid (n=24), linked, unsubstituted + 24 UDP-N-acetylglucosamine <=> Palmitoyllipoteichoic acid (n=24), linked, N-acetyl-D-glucosamine + 24 UDP | cytosol | 2.7.8.- | EKY02672.1 | -
rxn12638_c0: methionyl aminopeptidase | gly-pro-L + H2O => L-Proline + Glycine | cytosol | - | EKX99287.1 or EKX97380.1 | -
rxn02268_c0: (S)-2-methylbutanoyl-CoA:oxygen 2,3-oxidoreductase | O2 + 2 2-Methylbutyryl-CoA => 2 Tiglyl-CoA + 2 H2O | cytosol | 1.3.99.2 | EKX98400.1 | -
rxn05248_c0: FACOAL150(anteiso) | fa4 + ATP + CoA => fa4coa + PPi + AMP | cytosol | 6.2.1.3 | EKY00058.1 or EKY03553.1 or EKY00059.1 or EKY03439.1 | -
rxn10222_c0: isotetradecanoyl-phosphatidate cytidylyltransferase | 1,2-diisotetradecanoyl-sn-glycerol 3-phosphate + CTP => PPi + H+ + CDP-1,2-diisotetradecanoylglycerol | cytosol | 2.7.7.41 | EKY02950.1 | -
rxn10228_c0: isotetradecanoyl-CDPdiacylglycerol-serine O-phosphatidyltransferase | CDP-1,2-diisotetradecanoylglycerol + L-Serine => Diisotetradecanoylphosphatidylserine + CMP + 2 H+ | cytosol | 2.7.8.8 | EKY02328.1 | -
rxn10234_c0: isotetradecanoyl-phosphatidylserine decarboxylase | 2 H+ + Diisotetradecanoylphosphatidylserine => Diisotetradecanoylphosphatidylethanolamine + CO2 | cytosol | 4.1.1.65 | EKY02327.1 | -
rxn05938_c0: pyruvate ferredoxin oxidoreductase | Reducedferredoxin + CO2 + Acetyl-CoA + H+ <=> Oxidizedferredoxin + CoA + Pyruvate | cytosol | 1.2.7.1 | EKY03884.1 | -
rxn00460_c0: UTP:pyruvate 2-O-phosphotransferase | UTP + Pyruvate => UDP + Phosphoenolpyruvate + H+ | cytosol | 2.7.1.40 | EKX98504.1 | -
rxn00411_c0: CTP:pyruvate 2-O-phosphotransferase | Pyruvate + CTP => Phosphoenolpyruvate + H+ + CDP | cytosol | 2.7.1.40 | EKX98504.1 | -
rxn02185_c0: 2-Acetolactate pyruvate-lyase (carboxylating) | Pyruvate + 2-Hydroxyethyl-ThPP => TPP + ALCTT | cytosol | 2.2.1.6 | - | -
rxn03194_c0: (S)-2-Aceto-2-hydroxybutanoate pyruvate-lyase (carboxylating) | 2-Oxobutyrate + 2-Hydroxyethyl-ThPP <=> TPP + 2-Aceto-2-hydroxybutanoate | cytosol | 2.2.1.6 | EKX97318.1 and EKX97317.1 | -
rxn11274_c0: pyruvate carboxylase | H2O + ATP + CO2 + Pyruvate => ADP + Phosphate + Oxaloacetate + 2 H+ | cytosol | - | - | -
rxn10314_c0: anteisopentadecanoyl-lipoteichoic acid synthesis (n=24), linked, N-acetylglucosamine substituted | Anteisopentadecanoyllipoteichoic acid (n=24), linked, unsubstituted + 24 UDP-N-acetylglucosamine <=> Anteisopentadecanoyllipoteichoic acid (n=24), linked, N-acetyl-D-glucosamine + 24 UDP | cytosol | 2.7.8.- | EKY02672.1 | -
rxn05435_c0: 8-methyl-trans-dec-2-enoyl-ACP:NAD+ oxidoreductase (A-specific) | 8-methyl-trans-dec-2-enoyl-ACP + NADH + H+ => 8-methyl-decanoyl-ACP + NAD | cytosol | 1.3.1.0 | EKX98354.1 | -
rxn05450_c0: 14-methyl-trans-pentadec-2-enoyl-ACP:NAD+ oxidoreductase (A-specific) | 14-methyl-trans-pentadec-2-enoyl-ACP + NADH + H+ => 14-methyl-pentadecanoyl-ACP + NAD | cytosol | 1.3.1.0 | EKX98354.1 | -
rxn05410_c0: 4-methyl-3-oxo-pentanoyl-ACP:NADP+ oxidoreductase | 4-methyl-3-oxo-pentanoyl-ACP + NADPH + H+ <=> 4-methyl-3-hydroxy-pentanoyl-ACP + NADP | cytosol | 1.1.1.0 | EKX96225.1 | -
rxn05443_c0: 13-methyl-trans-tetra-dec-2-enoyl-ACP:NAD+ oxidoreductase (A-specific) | 13-methyl-trans-tetra-dec-2-enoyl-ACP + NADH + H+ => 13-methyl-tetra-decanoyl-ACP + NAD | cytosol | 1.3.1.0 | EKX98354.1 | -
rxn05422_c0: 10-methyl-3-oxo-undecanoyl-ACP:NADP+ oxidoreductase | 10-methyl-3-oxo-undecanoyl-ACP + NADPH + H+ <=> 10-methyl-3-hydroxy-undecanoyl-ACP + NADP | cytosol | 1.1.1.0 | EKX96225.1 | -
rxn05385_c0: 5-methyl-3-oxo-hexanoyl-ACP:NADP+ oxidoreductase | 5-methyl-3-oxo-hexanoyl-ACP + NADPH + H+ <=> NADP + 5-methyl-3-hydroxy-hexanoyl-ACP | cytosol | 1.1.1.0 | EKX96225.1 | -
rxn05386_c0: 5-methyl-3-hydroxy-hexanoyl-ACP hydro-lyase | 5-methyl-3-hydroxy-hexanoyl-ACP <=> 5-methyl-trans-hex-2-enoyl-ACP + H2O | cytosol | 4.2.1.0 | EKY01575.1 | -
rxn05439_c0: 5-methyl-trans-hex-2-enoyl-ACP:NAD+ oxidoreductase (A-specific) | NADH + H+ + 5-methyl-trans-hex-2-enoyl-ACP => 5-methyl-hexanoyl-ACP + NAD | cytosol | 1.3.1.0 | EKX98354.1 | -
rxn03406_c0: Undecaprenyl-diphospho-N-acetylmuramoyl-(N-acetylglucosamine)- | Undecaprenyl-diphospho-N-acetylmuramoyl-(N-acetylglucosamine)-L-alanyl-D-glutamyl-L-lysyl-D-alanyl-D-alanine + ATP + NH3 => Undecaprenyl-diphospho-N-acetylmuramoyl-(N-acetylglucosamine)-L-alanyl-D-glutaminyl-L-lysyl-D-alanyl-D-alanine + ADP + Phosphate + H+ | cytosol | 6.3.1.2 | EKY02665.1 | -
rxn00609_c0: myo-Inositol-1-phosphate synthase | Inositol 1-phosphate <=> D-glucose-6-phosphate | cytosol | - | EKX98350.1 | -
rxn00558_c0: D-glucose-6-phosphate aldose-ketose-isomerase | D-glucose-6-phosphate <=> D-fructose-6-phosphate | cytosol | 5.3.1.9 | EKY02364.1 | -
rxn00559_c0: D-mannose-6-phosphate aldose-ketose-isomerase | D-mannose-6-phosphate <=> D-fructose-6-phosphate | cytosol | 5.3.1.8 | EKX98576.1 | -
rxn05448_c0: 10-methyl-trans-undec-2-enoyl-ACP:NAD+ oxidoreductase (A-specific) | 10-methyl-trans-undec-2-enoyl-ACP + NADH + H+ => 10-methyl-undecanoyl-ACP + NAD | cytosol | 1.3.1.0 | EKX98354.1 | -
rxn05446_c0: 6-methyl-trans-hept-2-enoyl-ACP:NAD+ oxidoreductase (A-specific) | 6-methyl-trans-hept-2-enoyl-ACP + NADH + H+ => 6-methyl-heptanoyl-ACP + NAD | cytosol | 1.3.1.0 | EKX98354.1 | -
rxn09562_c0: guanylate kinase (GMP:dATP) | H+ + dATP + GMP <=> GDP + dADP | cytosol | - | EKY00508.1 | -
rxn13784_c0: RNA transcription | => RNA transcription | cytosol | - | (EKX99821.1 or EKX99822.1) and EKY00545.1 and EKY00539.1 and (EKY03308.1 or EKY03433.1) and EKX97374.1 and (EKX99821.1 or EKX99822.1) and EKX96972.1 | -
rxn07976_c0: 3-hydroxyacyl-[acyl-carrier-protein] dehydratase (n-C12:1) | (R)-3-hydroxy-cis-dodec-5-enoyl-[acyl-carrier protein] <=> trans-3-cis-5-dodecenoyl-[acyl-carrier protein] + H2O | cytosol | 4.2.1.61 | EKY01575.1 | -
rxn08893_c0: murein D,D-carboxypeptidase (murein5p4p) (periplasm) | two linked disacharide pentapeptide and tetrapeptide murein units (uncrosslinked, middle of chain) + H2O <=> D-Alanine + two linked disacharide tetrapeptide murein units (uncrosslinked, middle of chain) | cytosol | 3.4.16.4 | EKX97341.1 | -
rxn08890_c0: murein D,D-carboxypeptidase (murein5px4p) (periplasm) | two disacharide linked murein units, pentapeptide crosslinked tetrapeptide (A2pm->D-ala) (middle of chain) + H2O <=> D-Alanine + two disacharide linked murein units, tetrapeptide corsslinked tetrapeptide (A2pm->D-ala) (middle of chain) | cytosol | 3.4.16.4 | EKX97341.1 | -
rxn08895_c0: murein D,D-endopeptidase (murein4px4p) (periplasm) | two disacharide linked murein units, tetrapeptide corsslinked tetrapeptide (A2pm->D-ala) (middle of chain) + H2O <=> two linked disacharide tetrapeptide murein units (uncrosslinked, middle of chain) | cytosol | - | EKX97341.1 | -
rxn08306_c0: CDP-diacylglycerol synthetase (n-C12:0) | 1,2-didodecanoyl-sn-glycerol 3-phosphate + CTP => CDP-1,2-didodecanoylglycerol + PPi + H+ | cytosol | 2.7.7.41 | EKY02950.1 | -
rxn09205_c0: Phosphatidylserine syntase (n-C12:0) | L-Serine + CDP-1,2-didodecanoylglycerol => CMP + 2 H+ + phosphatidylserine didodecanoyl | cytosol | 2.7.8.8 | EKY02328.1 | -
rxn09197_c0: Phosphatidylserine decarboxylase (n-C12:0) | phosphatidylserine didodecanoyl + 2 H+ => phosphatidylethanolamine didodecanoyl + CO2 | cytosol | 4.1.1.65 | EKY02327.1 | -
rxn05389_c0: 7-methyl-3-oxo-octanoyl-ACP:NADP+ oxidoreductase | 7-methyl-3-oxo-octanoyl-ACP + NADPH + H+ <=> NADP + 7-methyl-3-hydroxy-octanoyl-ACP | cytosol | 1.1.1.0 | EKX96225.1 | -
rxn05390_c0: 7-methyl-3-hydroxy-octanoyl-ACP hydro-lyase | 7-methyl-3-hydroxy-octanoyl-ACP <=> H2O + 7-methyl-trans-oct-2-enoyl-ACP | cytosol | 4.2.1.0 | EKY01575.1 | -
rxn05440_c0: 7-methyl-trans-oct-2-enoyl-ACP:NAD+ oxidoreductase (A-specific) | NADH + 7-methyl-trans-oct-2-enoyl-ACP + H+ => NAD + 7-methyl-octanoyl-ACP | cytosol | 1.3.1.0 | EKX98354.1 | -
rxn12643_c0: aminopeptidase | Ala-Leu + H2O => L-Leucine + L-Alanine | cytosol | 3.4.13.18 | EKX99287.1 or EKX97380.1 | -
rxn05251_c0: FACOAL170(anteiso) | fa12 + ATP + CoA => fa12coa + PPi + AMP | cytosol | 6.2.1.3 | EKY00058.1 or EKY03553.1 or EKY00059.1 or EKY03439.1 | -
rxn13782_c0: Protein biosynthesis | => Protein biosynthesis | cytosol | - | EKX99820.1 or (EKX97303.1 and EKY02362.1 and EKX97518.1 and EKY02681.1 and EKX96714.1 and EKX99819.1 and EKX97398.1 and EKY02910.1 and EKX97383.1 and EKX97385.1 and EKY02020.1 and EKY00048.1 and EKX97388.1 and EKX99544.1 and EKY01234.1 and EKX97377.1 and EKY02021.1 and EKX99656.1 and EKX97394.1 and EKX99119.1 and EKX99543.1 and EKX97397.1 and EKX97402.1 and EKY02022.1 and EKX97401.1 and EKY02374.1 and EKY00543.1 and EKY03922.1 and EKX97391.1 and EKY02006.1 and EKY02682.1 and EKX99853.1 and EKX97399.1 and EKX97389.1 and EKY01585.1 and EKX97382.1 and EKY01125.1 and EKX97400.1 and EKX96557.1 and EKX99291.1 and (EKY01315.1 or EKY03880.1 or EKY01319.1 or EKY01240.1) and EKX97395.1 and EKX99115.1 and EKX96852.1 and EKX97392.1 and EKY02984.1 and EKX99818.1 and EKX97386.1 and EKX98604.1 and EKX97387.1 and EKY02680.1 and EKX97378.1 and EKX97404.1 and EKX96045.1 and EKY00786.1 and EKX97384.1 and EKX97373.1 and EKX97375.1 and EKY00023.1 and EKX97329.1 and EKX99290.1 and EKX97405.1 and EKX99840.1 and EKX97376.1 and EKX97396.1 and EKX99625.1 and EKX97393.1 and EKY02909.1 and EKX97390.1) or EKY00033.1 or EKX99608.1 or EKX99817.1 | -
rxn05430_c0: 14-methyl-3-oxo-pentadecanoyl-ACP:NADP+ oxidoreductase | 14-methyl-3-oxo-pentadecanoyl-ACP + NADPH + H+ <=> 14-methyl-3-hydroxy-pentadecanoyl-ACP + NADP | cytosol | 1.1.1.0 | EKX96225.1 | -
rxn03269_c0: dTDP-6-deoxy-L-mannose:NADP+ 4-oxidoreductase | GDP-L-rhamnose + NADP <=> GDP-4-oxo-L-rhamnose + NADPH + H+ | cytosol | 1.1.1.133 | EKY02358.1 | -
rxn05364_c0: 6-methyl-3-oxo-octanoyl-ACP:NADP+ oxidoreductase | 6-methyl-3-oxo-octanoyl-ACP + NADPH + H+ <=> 6-methyl-3-hydroxy-octanoyl-ACP + NADP | cytosol | 1.1.1.0 | EKX96225.1 | -
rxn08310_c0: CDP-diacylglycerol synthetase (n-C16:1) | 1,2-dihexadec-9-enoyl-sn-glycerol 3-phosphate + CTP => PPi + H+ + CDP-1,2-dihexadec-9-enoylglycerol | cytosol | 2.7.7.41 | EKY02950.1 | -
rxn09209_c0: Phosphatidylserine syntase (n-C16:1) | CDP-1,2-dihexadec-9-enoylglycerol + L-Serine => phosphatidylserine dihexadec-9-enoyl + CMP + 2 H+ | cytosol | 2.7.8.8 | EKY02328.1 | -
rxn09201_c0: Phosphatidylserine decarboxylase (n-C16:1) | 2 H+ + phosphatidylserine dihexadec-9-enoyl => phosphatidylethanolamine dihexadec-9enoyl + CO2 | cytosol | 4.1.1.65 | EKY02327.1 | -
rxn10224_c0: anteisopentadecanoyl-phosphatidate cytidylyltransferase | 1,2-dianteisopentadecanoyl-sn-glycerol 3-phosphate + CTP => PPi + H+ + CDP-1,2-dianteisopentadecanoylglycerol | cytosol | 2.7.7.41 | EKY02950.1 | -
rxn10230_c0: anteisopentadecanoyl-CDPdiacylglycerol-serine O-phosphatidyltransferase | CDP-1,2-dianteisopentadecanoylglycerol + L-Serine => Dianteisopentadecanoylphosphatidylserine + CMP + 2 H+ | cytosol | 2.7.8.8 | EKY02328.1 | -
rxn10236_c0: anteisopentadecanoyl-phosphatidylserine decarboxylase | 2 H+ + Dianteisopentadecanoylphosphatidylserine => Dianteisopentadecanoylphosphatidylethanolamine + CO2 | cytosol | 4.1.1.65 | EKY02327.1 | -
rxn08073_c0: N-Acetyl-D-glucosamine(anhydrous)N-Acetylmuramyl-tripeptide amidase | N-Acetyl-D-glucosamine(anhydrous)N-Acetylmuramyl-tripeptide + H2O <=> L-alanine-D-glutamate-meso-2,6-diaminoheptanedioate + N-Acetyl-D-glucosamine(anhydrous)N-Acetylmuramic acid | cytosol | - | EKX98131.1 or EKY03634.1 | -